Pyrimidine Catabolism in Mus musculus
Subsystem of iMM1415 (ImNotaGit/MTA), a genome-scale metabolic model of Mus musculus. It holds 18 reactions and 13 genes.

1. Cytosine deaminase, EC 3.5.4.1
   Cytosine + H+ + H2O → Ammonium + Uracil  (cytosol)

2. Dihydrouracil dehydrogenase (NADP), EC 1.3.1.2
   5,6-dihydrouracil + Nicotinamide adenine dinucleotide phosphate ⇌ H+ + Nicotinamide adenine dinucleotide phosphate - reduced + Uracil  (cytosol)
   Genes: Dpyd

3. Pyrimidine-nucleoside phosphorylase (uracil), EC 2.4.2.2, 2.4.2.3
   Phosphate + Uridine ⇌ Alpha-D-Ribose 1-phosphate + Uracil  (cytosol)
   Genes: Upp1 or Upp2 or Upp1

4. D-3-Amino-isobutanoate:pyruvate aminotransferase, mitochondrial, EC 2.6.1.40
   D-3-Amino-isobutanoate + Pyruvate ⇌ 2-Methyl-3-oxopropanoate + L-Alanine  (mitochondrion)

5. DCMP deaminase, EC 3.5.4.12
   DCMP C9H12N3O7P + H+ + H2O ⇌ DUMP C9H11N2O8P + Ammonium  (cytosol)
   Genes: Dctd

6. 5'-nucleotidase (dUMP), EC 3.1.3.5, 3.1.3.89
   DUMP C9H11N2O8P + H2O → Deoxyuridine + Phosphate  (cytosol)
   Genes: Nt5c

7. Deoxycytidine deaminase, EC 3.5.4.5
   Deoxycytidine + H+ + H2O → Deoxyuridine + Ammonium  (cytosol)
   Genes: Cda or Aicda

8. Dihydropyrimidinase (5,6-dihydrouracil), EC 3.5.2.2
   5,6-dihydrouracil + H2O → N-Carbamoyl-beta-alanine + H+  (cytosol)
   Genes: Dpys or Dpysl3 or Dpysl2

9. B-ureidopropionase, EC 3.5.1.6
   N-Carbamoyl-beta-alanine + 2 H+ + H2O → Beta-Alanine + CO2 + Ammonium  (cytosol)
   Genes: Upb1

10. Dihydropyrimidinase (dihydrothymine), EC 3.5.2.2
   5,6-Dihydrothymine + H2O → 3-Ureidoisobutyrate + H+  (cytosol)

11. Beta-ureidopropionase (D-3-amino-isobutanoate forming)
   3-Ureidoisobutyrate + 2 H+ + H2O → D-3-Amino-isobutanoate + CO2 + Ammonium  (cytosol)
   Genes: Upb1

12. Dihydrothymin dehydrogenase (NADP), EC 1.3.1.2
   5,6-Dihydrothymine + Nicotinamide adenine dinucleotide phosphate ⇌ H+ + Nicotinamide adenine dinucleotide phosphate - reduced + Thymine C5H6N2O2  (cytosol)
   Genes: Dpyd

13. Thymidine phosphorylase, EC 2.4.2.2, 2.4.2.4
   Phosphate + Thymidine C10H14N2O5 ⇌ 2-Deoxy-D-ribose 1-phosphate + Thymine C5H6N2O2  (cytosol)
   Genes: Tymp

14. 2-deoxy-D-ribose 1-phosphate phosphorylase
   2-Deoxy-D-ribose 1-phosphate + H2O → Deoxyribose C5H10O4 + Phosphate  (cytosol)

15. 5'-nucleotidase (UMP), EC 3.1.3.5
   H2O + UMP C9H11N2O9P → Phosphate + Uridine  (cytosol)
   Genes: Nt5c3

16. 5'-nucleotidase (CMP), EC 3.1.3.5, 3.1.3.91
   CMP C9H12N3O8P + H2O → Cytidine + Phosphate  (cytosol)
   Genes: Nt5c3

17. Cytidine deaminase, EC 3.5.4.5
   Cytidine + H+ + H2O → Ammonium + Uridine  (cytosol)
   Genes: Cda or Aicda

18. 5'-nucleotidase (dTMP), EC 3.1.3.35, 3.1.3.5, 3.1.3.89
   DTMP C10H13N2O8P + H2O → Phosphate + Thymidine C10H14N2O5  (cytosol)
   Genes: Nt5c